Beta oxidation of di-unsaturated fatty acids (n-6) (mitochondrial) in Homo sapiens
Subsystem of blankName (saracardoso/Metabolic_Models), a genome-scale metabolic model of Homo sapiens. It holds 19 reactions and 16 genes.

- FAD + linoleoyl-CoA => FADH2 + trans,cis,cis-2,9,12-octadecatrienoyl-CoA in the mitochondria. MAR03275 (EC 1.3.8.7, 1.3.8.8, 1.3.8.9, 1.3.99.-), encoded by ACADVL or ACADL or ACADM or ACAD9. PMID 8973539, 10407780, 11356167.
- H2O + trans,cis,cis-2,9,12-octadecatrienoyl-CoA => (3S)-3-hydroxylinoleoyl-CoA in the mitochondria. MAR03277 (EC 4.2.1.17), encoded by HADHA and EHHADH and ECHS1. PMID 9920399, 10407780, 7923814, 9568246.
- (3S)-3-hydroxylinoleoyl-CoA + NAD+ => 3-oxolinoleoyl-CoA + H+ + NADH in the mitochondria. MAR03278 (EC 1.1.1.35, 1.1.1.211), encoded by HSD17B10 and HADHA and HADH. PMID 7846063.
- 3-oxolinoleoyl-CoA + CoA => acetyl-CoA + cis,cis-palmito-7,10-dienoyl-CoA in the mitochondria. MAR03279 (EC 2.3.1.16, 1.1.1.211), encoded by HADHA and HADHB and ACAA2. PMID 10407780, 9920399, 7923814, 9568246.
- cis,cis-palmito-7,10-dienoyl-CoA + FAD => FADH2 + trans,cis,cis-2,7,10-hexadecatrienoyl-CoA in the mitochondria. MAR03280 (EC 1.3.8.7, 1.3.8.8, 1.3.8.9, 1.3.99.-), encoded by ACADVL or ACADL or ACADM or ACAD9. PMID 8973539, 10407780, 11356167.
- H2O + trans,cis,cis-2,7,10-hexadecatrienoyl-CoA => (3S)-3-hydroxy-cis,cis-palmito-7,10-dienoyl-CoA in the mitochondria. MAR03281 (EC 4.2.1.17), encoded by HADHA and EHHADH and ECHS1. PMID 9920399, 9568246, 7923814, 10407780, 7775433, 10407780.
- (3S)-3-hydroxy-cis,cis-palmito-7,10-dienoyl-CoA + NAD+ => 3-oxo-cis,cis-7,10-hexadecadienoyl-CoA + H+ + NADH in the mitochondria. MAR03282 (EC 1.1.1.35, 1.1.1.211), encoded by HSD17B10 and HADHA and HADH. PMID 10407780, 7775433.
- 3-oxo-cis,cis-7,10-hexadecadienoyl-CoA + CoA => acetyl-CoA + cis,cis-myristo-5,8-dienoyl-CoA in the mitochondria. MAR03283 (EC 2.3.1.16, 1.1.1.211), encoded by HADHA and HADHB and ACAA2. PMID 10407780, 9568246, 7923814, 9920399, 7775433, 10407780.
- cis,cis-myristo-5,8-dienoyl-CoA + FAD => FADH2 + trans-2-cis,cis-5,8-tetradecatrienoyl-CoA in the mitochondria. MAR03284 (EC 1.3.8.7, 1.3.8.8, 1.3.8.9, 1.3.99.-), encoded by ACADVL or ACADL or ACADM or ACAD9. PMID 8973539, 10407780, 11356167.
- H2O + trans-2-cis,cis-5,8-tetradecatrienoyl-CoA => 3(S)-hydroxy-(5Z,8Z)-tetradecadienoyl-CoA in the mitochondria. MAR03285 (EC 4.2.1.17), encoded by HADHA and EHHADH and ECHS1.
- 3(S)-hydroxy-(5Z,8Z)-tetradecadienoyl-CoA + NAD+ => 3-oxo-cis,cis-5,8-tetradecadienoyl-CoA + H+ + NADH in the mitochondria. MAR03286 (EC 1.1.1.35, 1.1.1.211), encoded by HSD17B10 and HADHA and HADH.
- 3-oxo-cis,cis-5,8-tetradecadienoyl-CoA + CoA => acetyl-CoA + cis,cis-3,6-dodecadienoyl-CoA in the mitochondria. MAR03287 (EC 2.3.1.16, 1.1.1.211), encoded by HADHA and HADHB and ACAA2.
- cis,cis-3,6-dodecadienoyl-CoA => trans,cis-lauro-2,6-dienoyl-CoA in the mitochondria. MAR03288 (EC 5.3.3.8, 5.3.3.-), encoded by ECH1 or ECI1 or ECI2 or EHHADH. PMID 10407780.
- H2O + trans,cis-lauro-2,6-dienoyl-CoA => (3S)-3-hydroxydodec-cis-6-enoyl-CoA in the mitochondria. MAR03290 (EC 4.2.1.17), encoded by HADHA and EHHADH and ECHS1. PMID 9920399, 10407780, 7923814, 9568246.
- (3S)-3-hydroxydodec-cis-6-enoyl-CoA + NAD+ => 3-oxolaur-6-cis-enoyl-CoA + H+ + NADH in the mitochondria. MAR03292 (EC 1.1.1.35, 1.1.1.211), encoded by HSD17B10 and HADHA and HADH.
- 3-oxolaur-6-cis-enoyl-CoA + CoA => 4-cis-decenoyl-CoA + acetyl-CoA in the mitochondria. MAR03293 (EC 2.3.1.16, 1.1.1.211), encoded by HADHA and HADHB and ACAA2. PMID 7923814, 9920399, 10407780, 9568246.
- 4-cis-decenoyl-CoA + FAD => 2-trans-4-cis-decadienoyl-CoA + FADH2 in the mitochondria. MAR03294 (EC 1.3.8.7, 1.3.8.8, 1.3.8.9, 1.3.99.-), encoded by ACADVL or ACADL or ACADM or ACAD9. PMID 8973539, 10407780, 11356167.
- 2-trans-4-cis-decadienoyl-CoA + H+ + NADH => NAD+ + trans-3-decenoyl-CoA in the mitochondria. MAR03296 (EC 1.3.1.34), encoded by DECR1 or DECR2. PMID 7775433, 11356164. Closed in the default model.
- (2E)-decenoyl-CoA <=> trans-3-decenoyl-CoA in the mitochondria. MAR03298 (EC 5.3.3.8), encoded by ECI1 or ECI2. PMID 11356164, 7775433.

Genes: ACADVL, ACADL, ACADM, ACAD9, HADHA, EHHADH, ECHS1, HSD17B10, HADH, HADHB, ACAA2, ECH1, ECI1, ECI2, DECR1, DECR2